Thiamine metabolism in Pseudanabaena sp. PCC 7367
Subsystem of Path2Models BMID000000142781, a genome-scale metabolic model of Pseudanabaena sp. PCC 7367. It holds 8 reactions and 8 genes.
The model assigns no subsystems; reactions are grouped by the KEGG pathway of their KEGG reaction, so a group may be only a fragment of its pathway. Arrows are two-way because the pipeline did not curate directions.

1. glycine oxidase (MNXR17317_i), EC 1.4.3.19
   2-iminoacetate <=> glycine  (intracellular)
   Genes: Pse7367_3150

2. L-cysteine:[ThiI] sulfurtransferase (MNXR48815_i), EC 2.8.1.7
   L-cysteine zwitterion + [Enzyme]-cysteine <=> L-alanine zwitterion + [Enzyme]-S-sulfanylcysteine  (intracellular)
   Genes: Pse7367_0888 or Pse7367_0933 or Pse7367_3106

3. ATP:4-amino-2-methyl-5-phosphomethylpyrimidine phosphotransferase (MNXR55840_i), EC 2.7.4.7
   2-Methyl-4-amino-5-hydroxymethylpyrimidine diphosphate + ADP <=> ATP + 4-amino-2-methyl-5-phosphonatomethylpyrimidine(2-)  (intracellular)
   Genes: Pse7367_0486

4. ATP:4-amino-5-hydroxymethyl-2-methylpyrimidine 5-phosphotransferase (MNXR2985_i), EC 2.7.1.49
   H(+) + ADP + 4-amino-2-methyl-5-phosphonatomethylpyrimidine(2-) <=> ATP + 4-amino-5-hydroxymethyl-2-methylpyrimidine  (intracellular)
   Genes: Pse7367_0486

5. R03472 (MNXR15334_i)
   4-amino-5-hydroxymethyl-2-methylpyrimidine <=> 5-amino-1-(5-phosphonato-D-ribosyl)imidazol-3-ium  (intracellular)
   Genes: Pse7367_1819

6. 1-Deoxy-D-xylulose-5-phosphate pyruvate-lyase (carboxylating) (MNXR1819_i), EC 2.2.1.7
   H(+) + pyruvate + D-glyceraldehyde 3-phosphate <=> CO(2) + 1-deoxy-D-xylulose 5-phosphate(2-)  (intracellular)
   Genes: Pse7367_3177

7. ATP:thiamin-phosphate phosphotransferase (MNXR55959_i), EC 2.7.4.16
   ATP + thiamine(1+) monophosphate(2-) <=> ADP + Thiamine diphosphate  (intracellular)
   Genes: Pse7367_0305

8. Thiamin diphosphate phosphohydrolase (MNXR55934_i), EC 3.6.1.15
   H2O + Thiamine diphosphate <=> H(+) + thiamine(1+) monophosphate(2-) + phosphate  (intracellular)
   Genes: Pse7367_0305

Genes: Pse7367_0305, Pse7367_3150, Pse7367_0888, Pse7367_0933, Pse7367_3106, Pse7367_1819, Pse7367_0486, Pse7367_3177